One subsystem of AGORA2 Plesiomonas shigelloides 302 73, a genome-scale metabolic model of Plesiomonas shigelloides 302 73, version 2.01: 14 reactions and 8 genes.
Reactions are grouped by the subsystem they have in other AGORA2 strains.

1. 1-deoxy-D-xylulose 5-phosphate synthase, EC 4.1.3.37
   Glyceraldehyde 3-phosphate + proton + Pyruvate -> Carbon dioxide + 1-deoxy-D-xylulose 5-phosphate  (cytoplasm)
   Genes: 1315976.3.2578.peg

2. 1-deoxy-D-xylulose reductoisomerase, reversible, EC 1.1.1.267
   1-deoxy-D-xylulose 5-phosphate + proton + Nicotinamide adenine dinucleotide phosphate - reduced <-> 2-C-methyl-D-erythritol 4-phosphate + Nicotinamide adenine dinucleotide phosphate  (cytoplasm)
   Genes: g.31988.CDS.1972

3. 2-C-methyl-D-erythritol 4-phosphate cytidylyltransferase, EC 2.7.7.60
   2-C-methyl-D-erythritol 4-phosphate + CTP + proton -> 4-(cytidine 5-diphospho)-2-C-methyl-D-erythritol + Diphosphate  (cytoplasm)
   Genes: g.31988.CDS.2838

4. 4-(cytidine 5-diphospho)-2-C-methyl-D-erythritol kinase, EC 2.7.1.148
   4-(cytidine 5-diphospho)-2-C-methyl-D-erythritol + ATP -> 2-phospho-4-(cytidine 5-diphospho)-2-C-methyl-D-erythritol + ADP + proton  (cytoplasm)
   Genes: g.31988.CDS.417

5. 2-C-methyl-D-erythritol 2,4-cyclodiphosphate synthase, EC 4.6.1.12
   2-phospho-4-(cytidine 5-diphospho)-2-C-methyl-D-erythritol -> 2-C-methyl-D-erythritol 2,4-cyclodiphosphate + CMP  (cytoplasm)
   Genes: g.31988.CDS.2260

6. 2C-methyl-D-erythritol 2,4 cyclodiphosphate dehydratase, EC 1.17.7.1
   2-C-methyl-D-erythritol 2,4-cyclodiphosphate + Nicotinamide adenine dinucleotide - reduced -> 1-hydroxy-2-methyl-2-(E)-butenyl 4-diphosphate + Water + Nicotinamide adenine dinucleotide  (cytoplasm)
   Genes: g.31988.CDS.221

7. 1-hydroxy-2-methyl-2-(E)-butenyl 4-diphosphate reductase (dmpp), EC 1.17.1.2
   1-hydroxy-2-methyl-2-(E)-butenyl 4-diphosphate + proton + Nicotinamide adenine dinucleotide - reduced -> Dimethylallyl diphosphate + Water + Nicotinamide adenine dinucleotide  (cytoplasm)
   Genes: g.31988.CDS.2751

8. 4-hydroxy-3-methylbut-2-enyl diphosphate reductase (NADP), reversible, EC 1.17.1.2
   1-hydroxy-2-methyl-2-(E)-butenyl 4-diphosphate + proton + Nicotinamide adenine dinucleotide phosphate - reduced <-> Dimethylallyl diphosphate + Water + Nicotinamide adenine dinucleotide phosphate  (cytoplasm)
   Genes: g.31988.CDS.2751

9. 1-hydroxy-2-methyl-2-(E)-butenyl 4-diphosphate reductase (ipdp), EC 1.17.1.2
   1-hydroxy-2-methyl-2-(E)-butenyl 4-diphosphate + proton + Nicotinamide adenine dinucleotide - reduced -> Water + Isopentenyl diphosphate + Nicotinamide adenine dinucleotide  (cytoplasm)
   Genes: g.31988.CDS.2751

10. geranylgeranyltranstransferase, EC 2.5.1.81
   2-trans,6-trans,10-trans-geranylgeranyl diphosphate(3-) + Isopentenyl diphosphate -> all-trans-Pentaprenyl diphosphate + Diphosphate  (cytoplasm)
   Genes: g.31988.CDS.3202

11. trans-pentaprenyltranstransferase, EC 2.5.1.90
   Isopentenyl diphosphate + all-trans-Pentaprenyl diphosphate -> all-trans-Hexaprenyl diphosphate + Diphosphate  (cytoplasm)
   Genes: g.31988.CDS.3202

12. trans-hexaprenyltranstransferase, EC 2.5.1.30
   all-trans-Hexaprenyl diphosphate + Isopentenyl diphosphate -> all-trans-Heptaprenyl diphosphate + Diphosphate  (cytoplasm)
   Genes: g.31988.CDS.3202

13. all-trans-Heptaprenyltransferase, EC 2.5.1.90
   all-trans-Heptaprenyl diphosphate + Isopentenyl diphosphate -> all-trans-Octaprenyl diphosphate + Diphosphate  (cytoplasm)
   Genes: g.31988.CDS.3202

14. isopentenyl-diphosphateNAD(P)+ oxidoreductase, EC 1.17.1.2
   1-hydroxy-2-methyl-2-(E)-butenyl 4-diphosphate + proton + Nicotinamide adenine dinucleotide phosphate - reduced -> Water + Isopentenyl diphosphate + Nicotinamide adenine dinucleotide phosphate  (cytoplasm)
   Genes: g.31988.CDS.2751

Subsystem: Terpenoid backbone biosynthesis